Lipopolysaccharide Biosynthesis / Recycling in Escherichia coli (genome 562.12827)
Subsystem of BiGGr 562_12827, a genome-scale metabolic model of Escherichia coli (genome 562.12827). It holds 22 reactions and 23 genes.
The model file names no subsystems; reactions are grouped by the subsystem or pathway that their identifiers have in BiGG, VMH, KEGG or MetaCyc, so a group may be only a fragment of its pathway.

1. Tetraacyldisaccharide 4'kinase, EC 2.7.1.130
   ATP(4-) + 2,3,2',3'-tetrakis(3-hydroxytetradecanoyl)-alpha-D-glucosaminyl-1,6-beta-D-glucosamine 1-phosphate(2-) → ADP(3-) + hydron + lipid IVA(4-)  (cytosol)
   Genes: PFIMIHLI_00814

2. D-glycero-D-manno-hepose 1-phosphate adenyltransferase, EC 2.7.7.70
   ATP(4-) + D-glycero-beta-D-manno-heptose 1-phosphate(2-) + hydron → ADP-D-glycero-beta-D-manno-heptose(2-) + diphosphate(3-)  (cytosol)
   Genes: PFIMIHLI_03007

3. ADP-D-glycero-D-manno-heptose epimerase, EC 5.1.3.20
   ADP-D-glycero-beta-D-manno-heptose(2-) → ADP-L-glycero-beta-D-manno-heptose(2-)  (cytosol)
   Genes: PFIMIHLI_03578

4. heptosyltransferase I (LPS core synthesis), EC 2.4
   ADP-L-glycero-beta-D-manno-heptose(2-) + (Kdo)2-lipid A(6-) (E. coli) → ADP(3-) + hydron + heptosyl-(KDO)2-lipid A(6-)  (cytosol)
   Genes: PFIMIHLI_03580

5. 3-deoxy-D-manno-octulosonic acid transferase, EC 2.4.99.12
   CMP-3-deoxy-beta-D-manno-octulosonate(2-) + lipid IVA(4-) → cytidine 5'-monophosphate(2-) + hydron + (KDO)-lipid IVA(5-)  (cytosol)
   Genes: PFIMIHLI_03592

6. 3-deoxy-D-manno-octulosonic acid transferase, EC 2.4.99.13
   CMP-3-deoxy-beta-D-manno-octulosonate(2-) + (KDO)-lipid IVA(5-) → cytidine 5'-monophosphate(2-) + hydron + (KDO)2-lipid IVA(6-)  (cytosol)
   Genes: PFIMIHLI_03592

7. sedoheptulose 7-phosphate isomerase, EC 5.3.1.28
   sedoheptulose 7-phosphate(2-) → D-glycero-D-manno-heptose 7-phosphate(2-)  (cytosol)
   Genes: PFIMIHLI_00222

8. D-glycero-D-manno-heptose 7-phosphate kinase
   ATP(4-) + D-glycero-D-manno-heptose 7-phosphate(2-) → ADP(3-) + D-glycero-beta-D-manno-heptose 1,7-bisphosphate(4-) + hydron  (cytosol)
   Genes: PFIMIHLI_03007

9. D-glycero-D-manno-heptose 1,7-bisphosphate phosphatase
   D-glycero-beta-D-manno-heptose 1,7-bisphosphate(4-) + water → D-glycero-beta-D-manno-heptose 1-phosphate(2-) + hydrogenphosphate  (cytosol)
   Genes: PFIMIHLI_00199

10. 3-deoxy -D-manno-octulosonic -acid 8-phosphate synthase, EC 2.5.1.55
   aldehydo-D-arabinose 5-phosphate(2-) + water + phosphonatoenolpyruvate → 3-deoxy-alpha-D-manno-2-octulosonate-8-phosphate(3-) + hydrogenphosphate  (cytosol)
   Genes: PFIMIHLI_01114

11. 3-deoxy-manno-octulosonate-8-phosphatase, EC 3.1.3.45
   water + 3-deoxy-alpha-D-manno-2-octulosonate-8-phosphate(3-) → 3-deoxy-alpha-D-manno-oct-2-ulosonate + hydrogenphosphate  (cytosol)
   Genes: PFIMIHLI_03149

12. 3-deoxy-manno-octulosonate cytidylyltransferase, EC 2.7.7.38
   CTP(4-) + 3-deoxy-alpha-D-manno-oct-2-ulosonate → CMP-3-deoxy-beta-D-manno-octulosonate(2-) + diphosphate(3-)  (cytosol)
   Genes: PFIMIHLI_00817

13. UDP-3-O-acetylglucosamine deacetylase, EC 3.5.1.108
   water + UDP-3-O-[(3R)-3-hydroxytetradecanoyl]-N-acetylglucosamine(2-) → acetate + UDP-3-O-[(3R)-3-hydroxytetradecanoyl]-alpha-D-glucosamine(1-)  (cytosol)
   Genes: PFIMIHLI_00093

14. lipid A transport via ABC system (periplasm)
   ATP(4-) [cytosol] + water [cytosol] + (Kdo)2-lipid A(6-) (E. coli) [cytosol] → ADP(3-) [cytosol] + hydron [cytosol] + (Kdo)2-lipid A(6-) (E. coli) [periplasm] + hydrogenphosphate [cytosol]
   Genes: PFIMIHLI_00813

15. lipid A transport via ABC system (periplasm to extracellular)
   ATP(4-) [cytosol] + water [cytosol] + (Kdo)2-lipid A(6-) (E. coli) [periplasm] → ADP(3-) [cytosol] + hydron [cytosol] + (Kdo)2-lipid A(6-) (E. coli) [extracellular space] + hydrogenphosphate [cytosol]
   Genes: PFIMIHLI_04230 and PFIMIHLI_04229 and PFIMIHLI_03150 and PFIMIHLI_03152 and PFIMIHLI_03151 and PFIMIHLI_00051 and PFIMIHLI_00542

16. enterobacterial common antigen transferase (flippase, cytoplasm to periplasm)
   alpha-D-FucNAc4-(1->4)-beta-D-ManNAcA-(1->4)-D-GlcNAc-undecaprenyl diphosphate(3-) [cytosol] → alpha-D-FucNAc4-(1->4)-beta-D-ManNAcA-(1->4)-D-GlcNAc-undecaprenyl diphosphate(3-) [periplasm]
   Genes: PFIMIHLI_03751

17. UDP-glucuronate C-4'' decarboxylase, EC 1.1.1.305
   NAD(1-) + UDP-alpha-D-glucuronate(3-) → carbon dioxide + NADH(2-) + UDP-beta-L-threo-pentopyranos-4-ulose(2-)  (cytosol)
   Genes: PFIMIHLI_02223

18. UDP-4''-ketopentose:UDP-4-amino-4-deoxy-L-arabinose aminotransferase, EC 2.6.1.87
   L-glutamate(1-) + UDP-beta-L-threo-pentopyranos-4-ulose(2-) ⇌ 2-oxoglutarate(2-) + UDP-4-amino-4-deoxy-beta-L-arabinopyranose(1-)  (cytosol)
   Genes: PFIMIHLI_02221

19. UDP-L-Ara4N formyltransferase, EC 2.1.2.13
   (6R)-10-formyltetrahydrofolate(2-) + UDP-4-amino-4-deoxy-beta-L-arabinopyranose(1-) → hydron + (6S)-5,6,7,8-tetrahydrofolate(2-) + UDP-4-deoxy-4-formamido-beta-L-arabinopyranose(2-)  (cytosol)
   Genes: PFIMIHLI_02223

20. undecaprenyl phosphate transport (cytoplasm to periplasm)
   ditrans,polycis-undecaprenyl phosphate(2-) [periplasm] → ditrans,polycis-undecaprenyl phosphate(2-) [cytosol]

21. KDO(2)-lipid IV A transport via ABC system (periplasm to extracellular)
   ATP(4-) [cytosol] + water [cytosol] + (KDO)2-lipid IVA(6-) [periplasm] → ADP(3-) [cytosol] + hydron [cytosol] + (KDO)2-lipid IVA(6-) [extracellular space] + hydrogenphosphate [cytosol]
   Genes: PFIMIHLI_04230 and PFIMIHLI_04229 and PFIMIHLI_03150 and PFIMIHLI_03152 and PFIMIHLI_03151 and PFIMIHLI_00051 and PFIMIHLI_00542

22. 3-hydroxybenzoyl-CoA thioesterase
   3-hydroxybenzoyl-CoA(4-) + water → 3-hydroxybenzoic acid + coenzyme A(4-)  (cytosol)
   Genes: PFIMIHLI_00497